Pseudomonas_E_qingdaonensis_S5_bc5_testmultiplegenomes (TheMEMOLab/SalmonMicrobialGenomeAtlas_SMGA): genome-scale metabolic model of an organism or community that the file does not name
File Pseudomonas_E_qingdaonensis_S5_bc5_testmultiplegenomes.mat in the GitHub repository TheMEMOLab/SalmonMicrobialGenomeAtlas_SMGA.
Created by DEMETER, Molecular Systems Physiology group

The model has 1422 reactions, 1261 metabolites and 1501 genes. Metabolites by compartment: cytosol 1138, extracellular space 123.

Subsystems (reactions, genes):
- Glycerophospholipid metabolism: 163, 27
- Transport, extracellular: 144, 263
- Exchange/demand reaction: 130, 141
- Fatty acid synthesis: 119, 43
- Nucleotide interconversion: 66, 57
- Cell wall biosynthesis: 42, 34
- Arginine and proline metabolism: 38, 61
- Valine, leucine, and isoleucine metabolism: 36, 50
- Glycolysis/gluconeogenesis: 30, 51
- Lipopolysaccharide biosynthesis: 30, 21
- Vitamin B12 metabolism: 27, 29
- Methionine and cysteine metabolism: 26, 55
- Glycine, serine, alanine, and threonine metabolism: 25, 53
- Phenylalanine metabolism: 24, 58
- Fatty acid oxidation: 22, 18
- Citric acid cycle: 21, 31
- Folate metabolism: 21, 24
- Pyruvate metabolism: 20, 45
- NAD metabolism: 20, 24
- Reactions with no subsystem: 20, 58
- Ubiquinone and other terpenoid-quinone biosynthesis: 19, 8
- Peptide metabolism: 18, 4
- Pentose phosphate pathway: 18, 30
- Tyrosine metabolism: 17, 40
- Glyoxylate and dicarboxylate metabolism: 17, 39
- Pyrimidine catabolism: 16, 15
- Histidine metabolism: 15, 31
- Purine synthesis: 14, 13
- Lysine metabolism: 14, 24
- Vitamin B6 metabolism: 13, 11
- Tryptophan metabolism: 13, 20
- CoA synthesis: 12, 11
- Vitamin B2 metabolism: 12, 15
- Terpenoid backbone biosynthesis: 12, 8
- Starch and sucrose metabolism: 11, 9
- Butanoate metabolism: 10, 42
- Glutamate metabolism: 10, 44
- Thiamine metabolism: 10, 10
- Heme synthesis: 10, 14
- Alanine and aspartate metabolism: 9, 35
- Pyrimidine synthesis: 9, 17
- Glutathione metabolism: 8, 17
- Purine catabolism: 8, 14
- Propanoate metabolism: 8, 18
- Sulfur metabolism: 8, 25
- Benzoate degradation: 7, 15
- Urea cycle: 7, 24
- Aminosugar metabolism: 7, 11
- Fructose and mannose metabolism: 7, 10
- Biotin metabolism: 6, 8
- Pentose and glucuronate interconversions: 4, 13
- Beta-alanine metabolism: 4, 14
- Nucleotide salvage pathway: 4, 5
- Unassigned: 4, 8
- Methane metabolism: 3, 3
- Oxidative phosphorylation: 3, 3
- Nitrogen metabolism: 3, 3
- Cholesterol metabolism: 3, 3
- Inositol phosphate metabolism: 3, 2
- ROS detoxification: 3, 9
- Nucleotide sugar metabolism: 2, 2
- Galactose metabolism: 2, 6
- Tetrahydrobiopterin metabolism: 2, 3
- Others: 2, 4
- Selenoamino acid metabolism: 2, 3
- Phosphonate and phosphinate metabolism: 1, 1
- Aminobenzoate degradation: 1, 4
- Ascorbate and aldarate metabolism: 1, 1
- Miscellaneous: 1, 3
- Geraniol degradation: 1, 1
- Biosynthesis of siderophore group nonribosomal peptides: 1, 3
- Aminophosphonate metabolism: 1, 1
- Lipoate metabolism: 1, 1
- CoA catabolism: 1, 1